Glutathione metabolism - Mesoplasma florum L1
KEGG pathway mfl00480
Organism: Mesoplasma florum L1 (Prokaryotes > Bacteria > Mycoplasmatota > Mesoplasma)
Derived from the reference map by orthology, which does not show that the pathway is active here.
Class: Metabolism > Metabolism of other amino acids

Reactions
  Cys-Gly => Glycine + L-Cysteine. Cys-Gly + H2O <=> L-Cysteine + Glycine (R00899, EC 3.4.11.1). Catalysed by leucyl aminopeptidase: Mfl070, Mfl071, Mfl072.
  R-S-Cysteinylglycine => S-Substituted L-cysteine + Glycine. R-S-Cysteinylglycine + H2O <=> S-Substituted L-cysteine + Glycine (R04951, EC 3.4.11.1). Catalysed by leucyl aminopeptidase: Mfl070, Mfl071, Mfl072.
